A KEGG organism pathway
Organism: Thermococcus sp. 4557 (Prokaryotes > Archaea > Methanobacteriota > Thermococcus)
Genes are placed on KEGG's reference pathway by orthology. The organism may not use every step.

Reaction sequence 1:
1) UMP <=> UDP. ATP + UMP <=> ADP + UDP (R00158, EC 2.7.4.22). Catalysed by uridylate kinase: pyrH (GQS_08810).
2) UDP <=> UTP. ATP + UDP <=> ADP + UTP (R00156, EC 2.7.4.6). Catalysed by nucleoside-diphosphate kinase: ndk (GQS_00215).
3) UTP => CTP. ATP + UTP + Ammonia <=> ADP + Orthophosphate + CTP (R00571, EC 6.3.4.2). Catalysed by CTP synthase: pyrG (GQS_03470). Alternatively: ATP + UTP + L-Glutamine + H2O <=> ADP + Orthophosphate + CTP + L-Glutamate (R00573, EC 6.3.4.2). Catalysed by CTP synthase: pyrG.
4) CTP <=> CDP. ATP + CDP <=> ADP + CTP (R00570, EC 2.7.4.6). Catalysed by nucleoside-diphosphate kinase: ndk.

Reaction sequence 2 (genes listed for only part of it):
1) L-Glutamine => Carbamoyl phosphate. Reaction R00575. No gene is listed for this step.
2) Carbamoyl phosphate => N-Carbamoyl-L-aspartate. Carbamoyl phosphate + L-Aspartate <=> Orthophosphate + N-Carbamoyl-L-aspartate (R01397, EC 2.1.3.2). Catalysed by aspartate carbamoyltransferase catalytic subunit: pyrB (GQS_08385); aspartate carbamoyltransferase regulatory subunit: GQS_08380.
3) N-Carbamoyl-L-aspartate <=> (S)-Dihydroorotate. (S)-Dihydroorotate + H2O <=> N-Carbamoyl-L-aspartate (R01993, EC 3.5.2.3). Catalysed by dihydroorotase: GQS_06440.
4) (S)-Dihydroorotate <=> Orotate. (S)-Dihydroorotate + NAD+ <=> Orotate + H+ + NADH (R01869, EC 1.3.1.14). Catalysed by dihydroorotate dehydrogenase electron transfer subunit: GQS_06445; dihydroorotate dehydrogenase (NAD+) catalytic subunit: GQS_08785.
5) Orotate + 5-Phospho-alpha-D-ribose 1-diphosphate <=> Orotidine 5'-phosphate. Orotidine 5'-phosphate + Diphosphate <=> Orotate + 5-Phospho-alpha-D-ribose 1-diphosphate (R01870, EC 2.4.2.10). Catalysed by orotate phosphoribosyltransferase: pyrE (GQS_07900).
6) Orotidine 5'-phosphate => UMP. Orotidine 5'-phosphate <=> UMP + CO2 (R00965, EC 4.1.1.23). Catalysed by orotidine-5'-phosphate decarboxylase: GQS_09400.

Reaction sequence 3 (genes listed for only part of it):
1) UDP => dUDP. dUDP + Thioredoxin disulfide + H2O <=> Thioredoxin + UDP (R02018, EC 1.17.4.1). Catalysed by ribonucleoside-diphosphate reductase alpha chain: GQS_06105.
2) dUDP <=> dUTP. ATP + dUDP <=> ADP + dUTP (R02331, EC 2.7.4.6). Catalysed by nucleoside-diphosphate kinase: ndk.
3) dUTP => dUMP. Reaction R02100. No gene is listed for this step.
4) dUMP => dTMP. 5,10-Methylenetetrahydrofolate + dUMP + NADPH + H+ <=> Tetrahydrofolate + dTMP + NADP+ (R06613, EC 2.1.1.148). Catalysed by thymidylate synthase (FAD): thyX (GQS_03025).
5) dTMP => dTDP. ATP + dTMP <=> ADP + dTDP (R02094, EC 2.7.4.9). Catalysed by dTMP kinase: tmk (GQS_03825).
6) dTDP <=> dTTP. ATP + dTDP <=> ADP + dTTP (R02093, EC 2.7.4.6). Catalysed by nucleoside-diphosphate kinase: ndk.

Reaction sequence 4:
1) ADP => dADP. dADP + Thioredoxin disulfide + H2O <=> Thioredoxin + ADP (R02017, EC 1.17.4.1). Catalysed by ribonucleoside-diphosphate reductase alpha chain: GQS_06105.
2) dADP => dATP. ATP + dADP <=> ADP + dATP (R01137, EC 2.7.4.6). Catalysed by nucleoside-diphosphate kinase: ndk.
3) New starting compound: GDP => dGDP. dGDP + Thioredoxin disulfide + H2O <=> GDP + Thioredoxin (R02019, EC 1.17.4.1). Catalysed by ribonucleoside-diphosphate reductase alpha chain: GQS_06105.
4) dGDP => dGTP. ATP + dGDP <=> ADP + dGTP (R01857, EC 2.7.4.6). Catalysed by nucleoside-diphosphate kinase: ndk.
5) New starting compound: CDP => dCDP. dCDP + Thioredoxin disulfide + H2O <=> Thioredoxin + CDP (R02024, EC 1.17.4.1). Catalysed by ribonucleoside-diphosphate reductase alpha chain: GQS_06105.
6) dCDP <=> dCTP. ATP + dCDP <=> ADP + dCTP (R02326, EC 2.7.4.6). Catalysed by nucleoside-diphosphate kinase: ndk.
7) New starting compound: UDP => dUDP. Reaction R02018 (GQS_06105), as in step 1 of reaction sequence 3.
8) dUDP <=> dUTP. Reaction R02331 (ndk), as in step 2 of reaction sequence 3.

Further reactions:
  Uracil => UMP. UMP + Diphosphate <=> Uracil + 5-Phospho-alpha-D-ribose 1-diphosphate (R00966, EC 2.4.2.9). Catalysed by uracil phosphoribosyltransferase: upp (GQS_04365).
  UMP => Uridine. UMP + H2O <=> Uridine + Orthophosphate (R00963, EC 3.1.3.5). Catalysed by 5'/3'-nucleotidase: surE (GQS_02110).
  UMP => Uracil. UMP + Orthophosphate <=> Uracil + D-Ribose 1,5-bisphosphate (R10838, EC 2.4.2.57). Catalysed by AMP phosphorylase: GQS_10255.
  Uridine <=> Uracil. Uridine + Orthophosphate <=> Uracil + alpha-D-Ribose 1-phosphate (R01876, EC 2.4.2.3). Catalysed by uridine phosphorylase: GQS_04590.
  dUMP => dUDP. ATP + dUMP <=> ADP + dUDP (R02098, EC 2.7.4.9). Catalysed by dTMP kinase: tmk.
  dUMP => Deoxyuridine. dUMP + H2O <=> Deoxyuridine + Orthophosphate (R02102, EC 3.1.3.5). Catalysed by 5'/3'-nucleotidase: surE.
  Deoxyuridine => dUMP. ATP + Deoxyuridine <=> ADP + dUMP (R02099, EC 2.7.1.21). Catalysed by thymidine kinase: GQS_09495.
  Deoxyuridine <=> Uracil. Deoxyuridine + Orthophosphate <=> Uracil + 2-Deoxy-D-ribose 1-phosphate (R02484, EC 2.4.2.3). Catalysed by uridine phosphorylase: GQS_04590.
  dTMP => Thymidine. dTMP + H2O <=> Thymidine + Orthophosphate (R01569, EC 3.1.3.5). Catalysed by 5'/3'-nucleotidase: surE.
  Thymidine => dTMP. ATP + Thymidine <=> ADP + dTMP (R01567, EC 2.7.1.21). Catalysed by thymidine kinase: GQS_09495.
  dTTP => dTMP. dTTP + H2O <=> dTMP + Diphosphate (R11323, EC 3.6.1.-). Catalysed by nucleoside triphosphate pyrophosphatase: GQS_10165.
  UTP => UMP. UTP + H2O <=> UMP + Diphosphate (R00662, EC 3.6.1.-). Catalysed by nucleoside triphosphate pyrophosphatase: GQS_10165.
  UTP => dUTP. UTP + Formate <=> dUTP + CO2 + H2O (R11635, EC 1.1.98.6). Catalysed by ribonucleoside-triphosphate reductase (formate): GQS_05910.
  CTP => CMP. CTP + H2O <=> CMP + Diphosphate (R00515, EC 3.6.1.-). Catalysed by nucleoside triphosphate pyrophosphatase: GQS_10165.
  Cytidine => CMP. ATP + Cytidine <=> ADP + CMP (R00513, EC 2.7.1.213). Catalysed by cytidine kinase: GQS_06905.
  CMP => Cytidine. CMP + H2O <=> Cytidine + Orthophosphate (R00511, EC 3.1.3.5). Catalysed by 5'/3'-nucleotidase: surE.
  CMP <=> CDP. ATP + CMP <=> ADP + CDP (R00512, EC 2.7.4.25). Catalysed by CMP/dCMP kinase: GQS_04745.
  CMP => Cytosine. CMP + Orthophosphate <=> Cytosine + D-Ribose 1,5-bisphosphate (R10837, EC 2.4.2.57). Catalysed by AMP phosphorylase: GQS_10255.
  dCMP => dUMP. dCMP + H2O <=> dUMP + Ammonia (R01663, EC 3.5.4.12). Catalysed by dCMP deaminase: GQS_08680.
  dCMP => Deoxycytidine. dCMP + H2O <=> Deoxycytidine + Orthophosphate (R01664, EC 3.1.3.5). Catalysed by 5'/3'-nucleotidase: surE.
  dCMP <=> dCDP. ATP + dCMP <=> ADP + dCDP (R01665, EC 2.7.4.25). Catalysed by CMP/dCMP kinase: GQS_04745.
  2'-Deoxy-5-hydroxymethylcytidine-5'-diphosphate => 2'-Deoxy-5-hydroxymethylcytidine-5'-triphosphate. 2'-Deoxy-5-hydroxymethylcytidine-5'-diphosphate + ATP <=> 2'-Deoxy-5-hydroxymethylcytidine-5'-triphosphate + ADP (R00139, EC 2.7.4.6). Catalysed by nucleoside-diphosphate kinase: ndk.
  dCTP => dUTP. dCTP + H2O <=> dUTP + Ammonia (R02325, EC 3.5.4.13). Catalysed by dCTP deaminase: dcd (GQS_03765).
  CTP => dCTP. CTP + Formate <=> dCTP + CO2 + H2O (R11636, EC 1.1.98.6). Catalysed by ribonucleoside-triphosphate reductase (formate): GQS_05910.
  3'-UMP => Uridine. 3'-UMP + H2O <=> Uridine + Orthophosphate (R01877, EC 3.1.3.6). Catalysed by 5'/3'-nucleotidase: surE.
  3'-CMP => Cytidine. 3'-CMP + H2O <=> Cytidine + Orthophosphate (R02370, EC 3.1.3.6). Catalysed by 5'/3'-nucleotidase: surE.

Name of this pathway: Pyrimidine metabolism - Thermococcus sp. 4557
KEGG pathway the00240
Class: Metabolism > Nucleotide metabolism

Modules complete in this genome:
  Pyrimidine ribonucleotide biosynthesis, UMP => UDP/UTP,CDP/CTP (M00052)
  Pentose bisphosphate pathway (nucleoside degradation), archaea, nucleoside/NMP => 3-PGA/glycerone phosphate (M00968)
